Fatty acid degradation - Pseudoalteromonas sp. SD03
KEGG pathway pssd00071
Organism: Pseudoalteromonas sp. SD03 (Prokaryotes > Bacteria > other Gammaproteobacteria > Pseudoalteromonas)
The steps and any description are KEGG's general ones. This genome's genes are matched to them by orthology.
Only part of this genome's gene assignments is listed here.
Class: Metabolism > Lipid metabolism

## Reactions
Palmitoyl-CoA => trans-Hexadec-2-enoyl-CoA. Palmitoyl-CoA + FAD <=> trans-Hexadec-2-enoyl-CoA + FADH2 (R01279, EC 1.3.99.-). Catalysed by acyl-CoA dehydrogenase: fadE (ABZP26_05735).
Tetradecanoyl-CoA => trans-Tetradec-2-enoyl-CoA. Tetradecanoyl-CoA + FAD <=> trans-Tetradec-2-enoyl-CoA + FADH2 (R03990, EC 1.3.99.-). Catalysed by acyl-CoA dehydrogenase: fadE.
Lauroyl-CoA => 2-trans-Dodecenoyl-CoA. Lauroyl-CoA + FAD <=> 2-trans-Dodecenoyl-CoA + FADH2 (R03857, EC 1.3.99.-). Catalysed by acyl-CoA dehydrogenase: fadE.
Decanoyl-CoA => trans-Dec-2-enoyl-CoA. Decanoyl-CoA + FAD <=> trans-Dec-2-enoyl-CoA + FADH2 (R04754, EC 1.3.99.-). Catalysed by acyl-CoA dehydrogenase: fadE.
Octanoyl-CoA => trans-Oct-2-enoyl-CoA. Octanoyl-CoA + FAD <=> trans-Oct-2-enoyl-CoA + FADH2 (R03777, EC 1.3.99.-). Catalysed by acyl-CoA dehydrogenase: fadE.
Hexanoyl-CoA => trans-Hex-2-enoyl-CoA. Hexanoyl-CoA + FAD <=> trans-Hex-2-enoyl-CoA + FADH2 (R04751, EC 1.3.99.-). Catalysed by acyl-CoA dehydrogenase: fadE.
Butanoyl-CoA => Crotonoyl-CoA. Butanoyl-CoA + FAD <=> FADH2 + Crotonoyl-CoA (R01175, EC 1.3.99.-). Catalysed by acyl-CoA dehydrogenase: fadE.
